One subsystem of Roseibacterium-elongatum (paromita98/RECONSTRUCTION-OF-GENOME-SCALE-METABOLIC-MODEL), a genome-scale metabolic model of Roseicyclus elongatus: 24 reactions and 12 genes.

reaction | equation | compartment | EC | gene rule | PMID
(S)-malate:NAD+ oxidoreductase | NAD + L-Malate <=> H+ + NADH + Oxaloacetate | cytosol | 1.1.1.37 | NZ_CP004372_1_1667996_1668865 | -
(3S)-citryl-CoA oxaloacetate-lyase (acetyl-CoA-forming) | (3S)-Citryl-CoA <=> H+ + Acetyl-CoA + Oxaloacetate | cytosol | 4.1.3.34 | - | -
pyruvate ferredoxin oxidoreductase | H+ + CO2 + Acetyl-CoA + 2 Reducedferredoxin <=> Pyruvate + CoA + 2 Oxidizedferredoxin | cytosol | 1.2.7.1, 1.2.7.2 | - | -
PDH2 | 2 H+ + Pyruvate + CoA + FMN => CO2 + Acetyl-CoA + FMNH2 | cytosol | 1.2.7.1, 1.2.7.2 | - | -
2-oxobutanoate:ferredoxin 2-oxidoreductase (CoA-propionylating) | CoA + 2-Oxobutyrate + 2 Oxidizedferredoxin => H+ + CO2 + Propionyl-CoA + 2 Reducedferredoxin | cytosol | 1.2.7.1, 1.2.7.2 | - | -
2-oxoglutarate synthase | H+ + CO2 + Succinyl-CoA + 2 Reducedferredoxin <=> 2-Oxoglutarate + CoA + 2 Oxidizedferredoxin | cytosol | 1.2.7.3, 1.2.7.9 | - | -
rxn11735 | ATP + 2-Oxoglutarate + H2CO3 => Phosphate + H+ + ADP + Oxalosuccinate | cytosol | 6.4.1.7 | NZ_CP004372_1_181978_180032 or NZ_CP004372_1_3246510_3247841 or NZ_CP004372_1_3317902_3321339 | -
(S)-malate hydro-lyase (fumarate-forming) | L-Malate <=> H2O + Fumarate | cytosol | 4.2.1.2 | NZ_CP004372_1_2637784_2636411 | -
fumarate reductase | Fumarate + Menaquinol 8 => Succinate + Menaquinone 8 | cytosol | 1.3.5.1 | NZ_CP004372_1_1661608_1660919 | -
Succinate:CoA ligase (ADP-forming) | ATP + CoA + Succinate <=> Phosphate + ADP + Succinyl-CoA | cytosol | 6.2.1.5 | (NZ_CP004372_1_1671487_1672677 or NZ_CP004372_1_2182905_2184026) and (NZ_CP004372_1_1672686_1673549 or NZ_CP004372_1_2184096_2184971) | -
fumarate reductase complex (i.e. FRD, involved in anaerobic respiration, repressed in aerobic respiration) | Succinate + Ubiquinone-8 => Fumarate + Ubiquinol-8 | cytosol | 1.3.5.1 | NZ_CP004372_1_1661608_1660919 or NZ_CP004372_1_1663525_1661729 | -
fumarate reductase | Fumarate + 2-Demethylmenaquinol 8 => Succinate + 2-Demethylmenaquinone 8 | cytosol | 1.3.5.1 | NZ_CP004372_1_1661608_1660919 | -
Succinic dehydrogenase | Succinate + Ubiquinone-6 => Fumarate + Ubiquinol-6 | cytosol | 1.3.5.1 | NZ_CP004372_1_1661608_1660919 or NZ_CP004372_1_1663525_1661729 | -
succinate dehydrogenase (menaquinol 7:0 proton) | Fumarate [cytosol] + mql7 [extracellular space] <=> Succinate [cytosol] + Menaquinone 7 [extracellular space] | several | 1.3.5.1 | NZ_CP004372_1_1661608_1660919 | -
succinate dehydrogenase (methylmenaquinol 7: 0proton) | Fumarate [cytosol] + methymenaquinol 7 [extracellular space] => Succinate [cytosol] + methylmenaquinone 7 [extracellular space] | several | 1.3.5.1 | NZ_CP004372_1_1661608_1660919 | -
Citrate:CoA ligase (ADP-forming) | H+ + ATP + CoA + Citrate => Phosphate + ADP + (3S)-Citryl-CoA | cytosol | 6.2.1.18 | - | -
citrate hydroxymutase | Citrate <=> Isocitrate | cytosol | 4.2.1.3, 4.2.1.4 | NZ_CP004372_1_2058122_2060854 | -
isocitrate hydro-lyase (cis-aconitate-forming) | Isocitrate <=> H2O + cis-Aconitate | cytosol | 4.2.1.3, 4.2.1.4 | NZ_CP004372_1_2058122_2060854 | -
citrate hydro-lyase (cis-aconitate-forming) | Citrate <=> H2O + cis-Aconitate | cytosol | 4.2.1.3, 4.2.1.4 | NZ_CP004372_1_2058122_2060854 | -
isocitrate hydro-lyase (cis-aconitate-forming) | D-threo-Isocitric acid <=> H2O + cis-Aconitate | cytosol | 4.2.1.3, 4.2.1.4 | NZ_CP004372_1_2058122_2060854 | -
isocitrate hydro-lyase (cis-aconitate-forming) | D-erythro-Isocitric acid <=> H2O + cis-Aconitate | cytosol | 4.2.1.3, 4.2.1.4 | NZ_CP004372_1_2058122_2060854 | -
Itaconate:CoA ligase (ADP-forming) | H+ + ATP + CoA + Itaconate <=> Phosphate + ADP + Itaconyl-CoA | cytosol | 6.2.1.5 | (NZ_CP004372_1_1671487_1672677 or NZ_CP004372_1_2182905_2184026) and (NZ_CP004372_1_1672686_1673549 or NZ_CP004372_1_2184096_2184971) | -
citrate hydroxymutase | Citrate <=> D-threo-Isocitric acid | cytosol | 4.2.1.3, 4.2.1.4 | NZ_CP004372_1_2058122_2060854 | -
citrate hydroxymutase | Citrate <=> D-erythro-Isocitric acid | cytosol | 4.2.1.3, 4.2.1.4 | NZ_CP004372_1_2058122_2060854 | -

Subsystem: reductive TCA cycle II